One subsystem of AGORA 1.03 Clostridium ramosum VPI 0427, DSM 1402, a genome-scale metabolic model of Clostridium ramosum VPI 0427, DSM 1402: 4 reactions and 2 genes.

1. Arogenate dehydrogenase (NAD+)
   L-Arogenate + Nicotinamide adenine dinucleotide <=> carbon dioxide + Nicotinamide adenine dinucleotide - reduced + L-tyrosine  (cytosol)
   Genes: 445974.6.peg.1372

2. Tyrosine Transaminase, EC 2.6.1.1, 2.6.1.5, 2.6.1.57
   2-Oxoglutarate + L-tyrosine <=> 3-(4-hydroxyphenyl)pyruvate + L-glutamate(1-)  (cytosol)
   Genes: 445974.6.peg.168

3. prephenate dehydrogenase, EC 1.3.1.12
   Nicotinamide adenine dinucleotide + Prephenate => 3-(4-hydroxyphenyl)pyruvate + carbon dioxide + Nicotinamide adenine dinucleotide - reduced  (cytosol)
   Genes: 445974.6.peg.1372

4. PrephenateNADP+ oxidoreductase(decarboxylating), EC 1.3.1.13
   Nicotinamide adenine dinucleotide phosphate + Prephenate => 3-(4-hydroxyphenyl)pyruvate + carbon dioxide + Nicotinamide adenine dinucleotide phosphate - reduced  (cytosol)
   Genes: 445974.6.peg.1372

Genes: 445974.6.peg.1372, 445974.6.peg.168

Subsystem: Tyrosine metabolism